One subsystem of E. coli iJR904 (bioasp/meneco-pp), a genome-scale metabolic model of an organism or community that the file does not name: 85 reactions.
The model file names no subsystems; reactions are grouped by the subsystem or pathway that their identifiers have in BiGG, VMH, KEGG or MetaCyc, so a group may be only a fragment of its pathway.

- 2',3'-Cyclic UMP + H2O => 3 UMP C9H11N2O9P + H+ in the periplasm. 2',3'-cyclic-nucleotide phosphodiesterase (UMP) (periplasm) (EC 3.1.4.16), no gene assigned.
- 2',3'-Cyclic AMP + H2O => 3 AMP C10H12N5O7P + H+ in the periplasm. 2',3'-cyclic-nucleotide phosphodiesterase (AMP) (periplasm) (EC 3.1.4.16), no gene assigned.
- 3 AMP C10H12N5O7P + H2O => Adenosine + Phosphate in the periplasm. 3'-nucleotidase (AMP) (periplasm) (EC 3.1.3.6), no gene assigned.
- 2',3'-Cyclic GMP + H2O => Guanosine 3 phosphate C10H12N5O8P + H+ in the periplasm. 2',3'-cyclic-nucleotide phosphodiesterase (GMP) (periplasm) (EC 3.1.4.16), no gene assigned.
- Guanosine 3 phosphate C10H12N5O8P + H2O => Guanosine + Phosphate in the periplasm. 3'-nucleotidase (GMP) (periplasm) (EC 3.1.3.6), no gene assigned.
- 3 CMP C9H12N3O8P + H2O => Phosphate + Cytidine in the periplasm. 3'-nucleotidase (CMP) (periplasm) (EC 3.1.3.6), no gene assigned.
- Adenosine + H2O + H+ => Inosine + Ammonium in the cytosol. Adenosine deaminase (EC 3.5.4.4), no gene assigned.
- ATP C10H12N5O13P3 + Inosine => IMP C10H11N4O8P + ADP C10H12N5O10P2 + H+ in the cytosol. Insosine kinase (EC 2.7.1.73), no gene assigned.
- H2O + IMP C10H11N4O8P => Inosine + Phosphate in the cytosol. 5'-nucleotidase (IMP) (EC 3.1.3.5, 3.1.3.99), no gene assigned.
- Inosine + Phosphate <=> Hypoxanthine + Alpha-D-Ribose 1-phosphate in the cytosol. Purine-nucleoside phosphorylase (Inosine) (EC 2.4.2.1, 2.4.2.15), no gene assigned.
- H2O + Hypoxanthine + NAD+ => H+ + Xanthine + NADH in the cytosol. Hypoxanthine dehydrogenase (EC 1.17.1.4), no gene assigned.
- Hypoxanthine + 5-Phospho-alpha-D-ribose 1-diphosphate => IMP C10H11N4O8P + Diphosphate in the cytosol. Hypoxanthine phosphoribosyltransferase (Hypoxanthine) (EC 2.4.2.8), no gene assigned.
- Deoxyinosine + Phosphate <=> Hypoxanthine + 2-Deoxy-D-ribose 1-phosphate in the cytosol. Purine-nucleoside phosphorylase (Deoxyinosine) (EC 2.4.2.1, 2.4.2.4), no gene assigned.
- Deoxyuridine + Phosphate <=> Uracil + 2-Deoxy-D-ribose 1-phosphate in the cytosol. Deoxyuridine phosphorylase (EC 2.4.2.1, 2.4.2.2, 2.4.2.3), no gene assigned.
- dad-2 + Phosphate <=> Adenine + 2-Deoxy-D-ribose 1-phosphate in the cytosol. Purine-nucleoside phosphorylase (Deoxyadenosine) (EC 2.4.2.1), no gene assigned.
- Adenine + H2O + H+ => Hypoxanthine + Ammonium in the cytosol. Adenine deaminase (EC 3.5.4.2), no gene assigned.
- Adenine + 5-Phospho-alpha-D-ribose 1-diphosphate => Diphosphate + AMP C10H12N5O7P in the cytosol. Adenine phosphoribosyltransferase (EC 2.4.2.7, 2.4.2.8), no gene assigned.
- 5-Phospho-alpha-D-ribose 1-diphosphate + Uracil => UMP C9H11N2O9P + Diphosphate in the cytosol. Uracil phosphoribosyltransferase (EC 2.4.2.9), no gene assigned.
- H2O + UMP C9H11N2O9P => Uridine + Phosphate in the cytosol. 5'-nucleotidase (UMP) (EC 3.1.3.5), no gene assigned.
- GTP C10H12N5O14P3 + Uridine => H+ + UMP C9H11N2O9P + GDP C10H12N5O11P2 in the cytosol. Uridine kinase (GTP:Uridine) (EC 2.7.1.48), no gene assigned.
- Guanosine + Phosphate <=> Alpha-D-Ribose 1-phosphate + Guanine in the cytosol. Purine-nucleoside phosphorylase (Guanosine) (EC 2.4.2.1, 2.4.2.15), no gene assigned.
- Guanine + H2O + H+ => Xanthine + Ammonium in the cytosol. Guanine deaminase (EC 3.5.4.3), no gene assigned.
- Guanine + 5-Phospho-alpha-D-ribose 1-diphosphate => GMP C10H12N5O8P + Diphosphate in the cytosol. Guanine phosphoribosyltransferase (EC 2.4.2.22, 2.4.2.7, 2.4.2.8), no gene assigned.
- ATP C10H12N5O13P3 + GMP C10H12N5O8P <=> ADP C10H12N5O10P2 + GDP C10H12N5O11P2 in the cytosol. Guanylate kinase (GMP:ATP) (EC 2.7.4.8), no gene assigned.
- GMP C10H12N5O8P + H2O => Guanosine + Phosphate in the cytosol. 5'-nucleotidase (GMP) (EC 3.1.3.5), no gene assigned.
- ATP C10H12N5O13P3 + Guanosine => ADP C10H12N5O10P2 + H+ + GMP C10H12N5O8P in the cytosol. Guanosine kinase (EC 2.7.1.73), no gene assigned.
- AMP C10H12N5O7P + ATP C10H12N5O13P3 <=> 2 ADP C10H12N5O10P2 in the cytosol. Adenylate kinase (EC 2.7.4.3), no gene assigned.
- AMP C10H12N5O7P + GTP C10H12N5O14P3 <=> ADP C10H12N5O10P2 + GDP C10H12N5O11P2 in the cytosol. Adentylate kinase (GTP) (EC 2.7.4.10, 2.7.4.4), no gene assigned.
- Adenosine + ATP C10H12N5O13P3 => ADP C10H12N5O10P2 + H+ + AMP C10H12N5O7P in the cytosol. Adenosine kinase (EC 2.7.1.20, 2.7.1.74), no gene assigned.
- ADPribose C15H21N5O14P2 + H2O => 2 H+ + Alpha-D-Ribose 5-phosphate + AMP C10H12N5O7P in the cytosol. ADPribose diphosphatase (EC 3.6.1.13), no gene assigned.
- AMP C10H12N5O7P + H2O => Alpha-D-Ribose 5-phosphate + Adenine in the cytosol. AMP nucleosidase (EC 3.2.2.4), no gene assigned.
- P1,P5-Bis(5'-adenosyl) pentaphosphate + H2O => ATP C10H12N5O13P3 + ADP C10H12N5O10P2 + 2 H+ in the cytosol. Ap5A hydrolase (EC 3.6.1.61), no gene assigned.
- Cytidine + GTP C10H12N5O14P3 => H+ + CMP C9H12N3O8P + GDP C10H12N5O11P2 in the cytosol. Cytidine kinase (GTP) (EC 2.7.1.213, 2.7.1.48), no gene assigned.
- ATP C10H12N5O13P3 + CMP C9H12N3O8P <=> ADP C10H12N5O10P2 + CDP C9H12N3O11P2 in the cytosol. Cytidylate kinase (CMP) (EC 2.7.4.14, 2.7.4.25), no gene assigned.
- ATP C10H12N5O13P3 + CDP C9H12N3O11P2 <=> ADP C10H12N5O10P2 + CTP C9H12N3O14P3 in the cytosol. Nucleoside-diphosphate kinase (ATP:CDP) (EC 2.7.4.6), no gene assigned.
- CTP C9H12N3O14P3 + H2O => H+ + Phosphate + CDP C9H12N3O11P2 in the cytosol. Nucleoside-triphosphatase (CTP) (EC 3.6.1.15, 3.6.1.5), no gene assigned.
- CDP C9H12N3O11P2 + Glutaredoxin (reduced) => DCDP C9H12N3O10P2 + H2O + Glutaredoxin (oxidized) in the cytosol. Ribonucleoside-diphosphate reductase (CDP) (glutaredoxin), no gene assigned.
- ATP C10H12N5O13P3 + DCDP C9H12N3O10P2 <=> ADP C10H12N5O10P2 + DCTP C9H12N3O13P3 in the cytosol. Nucleoside-diphosphate kinase (ATP:dCDP) (EC 2.7.4.6), no gene assigned.
- DCTP C9H12N3O13P3 + H2O + H+ => Ammonium + DUTP C9H11N2O14P3 in the cytosol. DCTP deaminase (EC 3.5.4.13), no gene assigned.
- ATP C10H12N5O13P3 + DUDP C9H11N2O11P2 <=> ADP C10H12N5O10P2 + DUTP C9H11N2O14P3 in the cytosol. Nucleoside-diphosphate kinase (ATP:dUDP) (EC 2.7.4.6), no gene assigned.
- CTP C9H12N3O14P3 + H2O => H+ + Diphosphate + CMP C9H12N3O8P in the cytosol. Nucleoside triphosphate pyrophosphorylase (ctp) (EC 3.6.1.65, 3.6.1.8, 3.6.1.9), no gene assigned.
- P1,P4-Bis(5'-guanosyl) tetraphosphate + H2O => 2 H+ + 2 GDP C10H12N5O11P2 in the cytosol. Gp4G hydrolase, no gene assigned.
- ATP C10H12N5O13P3 + GDP C10H12N5O11P2 <=> ADP C10H12N5O10P2 + GTP C10H12N5O14P3 in the cytosol. Nucleoside-diphosphate kinase (ATP:GDP) (EC 2.7.4.6), no gene assigned.
- DUMP C9H11N2O8P + H2O => Phosphate + Deoxyuridine in the cytosol. 5'-nucleotidase (dUMP) (EC 3.1.3.5, 3.1.3.89), no gene assigned.
- H2O + Xanthosine 5'-phosphate => Xanthosine + Phosphate in the periplasm. 5'-nucleotidase (XMP) (EC 3.1.3.5), no gene assigned.
- H2O + IMP C10H11N4O8P => Inosine + Phosphate in the periplasm. 5'-nucleotidase (IMP) (EC 3.1.3.5, 3.1.3.99), no gene assigned.
- DIMP C10H12N4O7P + H2O => Deoxyinosine + Phosphate in the cytosol. 5'-nucleotidase (dIMP), no gene assigned.
- DCMP C9H12N3O7P + H2O => Deoxycytidine + Phosphate in the cytosol. 5'-nucleotidase (dCMP) (EC 3.1.3.5, 3.1.3.89), no gene assigned.
- Deoxycytidine + H2O + H+ => Ammonium + Deoxyuridine in the cytosol. Deoxycytidine deaminase (EC 3.5.4.5), no gene assigned.
- DCMP C9H12N3O7P + H2O => Phosphate + Deoxycytidine in the periplasm. 5'-nucleotidase (dCMP) (EC 3.1.3.5, 3.1.3.89), no gene assigned.
- CMP C9H12N3O8P + H2O => Phosphate + Cytidine in the periplasm. 5'-nucleotidase (CMP) (EC 3.1.3.5, 3.1.3.91), no gene assigned.
- DTMP C10H13N2O8P + H2O => Thymidine C10H14N2O5 + Phosphate in the periplasm. 5'-nucleotidase (dTMP) (EC 3.1.3.35, 3.1.3.5, 3.1.3.89), no gene assigned.
- DAMP C10H12N5O6P + H2O => Phosphate + dad-2 in the periplasm. 5'-nucleotidase (dAMP) (EC 3.1.3.5, 3.1.3.89), no gene assigned.
- AMP C10H12N5O7P + H2O => Adenosine + Phosphate in the periplasm. 5'-nucleotidase (AMP) (EC 3.1.3.5), no gene assigned.
- DGMP C10H12N5O7P + H2O => Phosphate + Deoxyguanosine in the periplasm. 5'-nucleotidase (dGMP) (EC 3.1.3.5, 3.1.3.89), no gene assigned.
- GMP C10H12N5O8P + H2O => Guanosine + Phosphate in the periplasm. 5'-nucleotidase (GMP) (EC 3.1.3.5), no gene assigned.
- GTP C10H12N5O14P3 + H2O => H+ + Phosphate + GDP C10H12N5O11P2 in the cytosol. Nucleoside-triphosphatase (GTP) (EC 3.6.1.15, 3.6.1.5, 3.6.5.1), no gene assigned.
- GTP C10H12N5O14P3 + H2O => GDP C10H12N5O11P2 + Phosphate + H+ in the periplasm. Nucleoside-triphosphatase (GTP) (periplasm) (EC 3.6.1.15, 3.6.1.5, 3.6.5.1), no gene assigned.
- H2O + XTP => H+ + Diphosphate + Xanthosine 5'-phosphate in the cytosol. Nucleoside triphosphate pyrophosphorylase (xtp) (EC 3.6.1.-, 3.6.1.66), no gene assigned.
- H2O + Xanthosine 5'-phosphate => Xanthosine + Phosphate in the cytosol. 5'-nucleotidase (XMP) (EC 3.1.3.5), no gene assigned.
- GTP C10H12N5O14P3 + H2O => H+ + GMP C10H12N5O8P + Diphosphate in the cytosol. Nucleoside triphosphate pyrophosphorylase (gtp) (EC 3.6.1.-, 3.6.1.8, 3.6.1.9), no gene assigned.
- ATP C10H12N5O13P3 + H2O => H+ + Diphosphate + AMP C10H12N5O7P in the cytosol. Nucleoside triphosphate pyrophosphorylase (atp) (EC 3.6.1.8, 3.6.1.9), no gene assigned.
- ADP C10H12N5O10P2 + Reduced thioredoxin => H2O + Oxidized thioredoxin + DADP C10H12N5O9P2 in the cytosol. Ribonucleoside-diphosphate reductase (ADP) (EC 1.17.4.1), no gene assigned.
- ATP C10H12N5O13P3 + DAMP C10H12N5O6P <=> ADP C10H12N5O10P2 + DADP C10H12N5O9P2 in the cytosol. Deoxyadenylate kinase (EC 2.7.4.11, 2.7.4.13, 2.7.4.3), no gene assigned.
- ATP C10H12N5O13P3 + DADP C10H12N5O9P2 <=> ADP C10H12N5O10P2 + DATP C10H12N5O12P3 in the cytosol. Nucleoside-diphosphate kinase (ATP:dADP) (EC 2.7.4.6), no gene assigned.
- DATP C10H12N5O12P3 + H2O + H+ => DITP(4-) + Ammonium in the cytosol. DATP amine hydrolysis (spontaneous), no gene assigned.
- DATP C10H12N5O12P3 + H2O => H+ + DAMP C10H12N5O6P + Diphosphate in the cytosol. Nucleoside triphosphate pyrophosphorylase (datp) (EC 3.6.1.19, 3.6.1.9), no gene assigned.
- DAMP C10H12N5O6P + H2O => Phosphate + dad-2 in the cytosol. 5'-nucleotidase (dAMP) (EC 3.1.3.5, 3.1.3.89), no gene assigned.
- dad-2 + H2O + H+ => Deoxyinosine + Ammonium in the cytosol. Deoxyadenosine deaminase (EC 3.5.4.4), no gene assigned.
- ADP C10H12N5O10P2 + Glutaredoxin (reduced) => H2O + DADP C10H12N5O9P2 + Glutaredoxin (oxidized) in the cytosol. Ribonucleoside-diphosphate reductase (ADP) (glutaredoxin), no gene assigned.
- GDP C10H12N5O11P2 + Reduced thioredoxin => H2O + DGDP C10H12N5O10P2 + Oxidized thioredoxin in the cytosol. Ribonucleoside-diphosphate reductase (GDP) (EC 1.17.4.1), no gene assigned.
- ATP C10H12N5O13P3 + DGDP C10H12N5O10P2 <=> ADP C10H12N5O10P2 + DGTP C10H12N5O13P3 in the cytosol. Nucleoside-diphosphate kinase (ATP:dGDP) (EC 2.7.4.6), no gene assigned.
- DGTP C10H12N5O13P3 + H2O => DGMP C10H12N5O7P + H+ + Diphosphate in the cytosol. Nucleoside triphosphate pyrophosphorylase (dgtp) (EC 3.6.1.-, 3.6.1.19, 3.6.1.9), no gene assigned.
- DGMP C10H12N5O7P + H2O => Deoxyguanosine + Phosphate in the cytosol. 5'-nucleotidase (dGMP) (EC 3.1.3.5, 3.1.3.89), no gene assigned.
- DGTP C10H12N5O13P3 + H2O => Deoxyguanosine + Inorganic triphosphate in the cytosol. Nucleoside triphosphate tripolyhydrolase (EC 3.1.5.1), no gene assigned.
- GDP C10H12N5O11P2 + Glutaredoxin (reduced) => H2O + DGDP C10H12N5O10P2 + Glutaredoxin (oxidized) in the cytosol. Ribonucleoside-diphosphate reductase (GDP) (glutaredoxin), no gene assigned.
- Glutaredoxin (reduced) + UDP C9H11N2O12P2 => H2O + Glutaredoxin (oxidized) + DUDP C9H11N2O11P2 in the cytosol. Ribonucleoside-diphosphate reductase (UDP) (glutaredoxin), no gene assigned.
- ATP C10H12N5O13P3 + DUMP C9H11N2O8P <=> ADP C10H12N5O10P2 + DUDP C9H11N2O11P2 in the cytosol. Uridylate kinase (dUMP) (EC 2.7.4.13, 2.7.4.4, 2.7.4.9), no gene assigned.
- Flavodoxin (reduced) - obsolete + GTP C10H12N5O14P3 => Flavodoxin (oxidized) - obsolete + H2O + DGTP C10H12N5O13P3 in the cytosol. Ribonucleoside-triphosphate reductase (GTP) (flavodoxin), no gene assigned.
- Flavodoxin (reduced) - obsolete + UTP C9H11N2O15P3 => Flavodoxin (oxidized) - obsolete + H2O + DUTP C9H11N2O14P3 in the cytosol. Ribonucleoside-triphosphate reductase (UTP) (flavodoxin), no gene assigned.
- ATP C10H12N5O13P3 + Thymidine C10H14N2O5 => ADP C10H12N5O10P2 + H+ + DTMP C10H13N2O8P in the cytosol. Thymidine kinase (ATP:thymidine) (EC 2.7.1.145, 2.7.1.21), no gene assigned.
- ATP C10H12N5O13P3 + DTMP C10H13N2O8P <=> ADP C10H12N5O10P2 + DTDP C10H13N2O11P2 in the cytosol. DTMP kinase (EC 2.7.4.12, 2.7.4.13, 2.7.4.9), no gene assigned.
- ATP C10H12N5O13P3 + DTDP C10H13N2O11P2 <=> ADP C10H12N5O10P2 + DTTP C10H13N2O14P3 in the cytosol. Nucleoside-diphosphate kinase (ATP:dTDP) (EC 2.7.4.6), no gene assigned.
- DTTP C10H13N2O14P3 + H2O => H+ + DTMP C10H13N2O8P + Diphosphate in the cytosol. Nucleoside triphosphate pyrophosphorylase (dttp) (EC 3.6.1.19, 3.6.1.9), no gene assigned.
- DUMP C9H11N2O8P + 5,10-Methylenetetrahydrofolate => 7,8-Dihydrofolate + DTMP C10H13N2O8P in the cytosol. Thymidylate synthase (EC 2.1.1.45), no gene assigned.

Subsystem: Nucleotide Salvage Pathway